One subsystem of GCF_001718855.1 (allons42/eBiota), a genome-scale metabolic model of an organism or community that the file does not name: 139 reactions and 141 genes.
The model file names no subsystems; reactions are grouped by the subsystem or pathway that their identifiers have in BiGG, VMH, KEGG or MetaCyc, so a group may be only a fragment of its pathway.

1. 2-dehydro-D-gluconate reductase (NADH)
   H+ + NADH + 2-Dehydro-D-gluconate => D-Gluconate + NAD+  (cytosol)
   Genes: WP_059814873.1

2. 5-dehydro-D-gluconate reductase, EC 1.1.1.69
   5-Dehydro-D-gluconate + H+ + NADPH <=> D-Gluconate + NADP+  (cytosol)
   Genes: WP_045566683.1

3. Gluconokinase, EC 2.7.1.12
   ATP + D-Gluconate => 6-Phospho-D-gluconate + ADP + H+  (cytosol)
   Genes: WP_010091339.1

4. 2-dehydro-D-gluconate reductase (NADPH), EC 1.1.1.215
   H+ + NADPH + 2-Dehydro-D-gluconate => D-Gluconate + NADP+  (cytosol)
   Genes: WP_059814873.1

5. 2hh24dd hydratase
   H2O + 2-Hydroxyhepta-2-4-dienedioate => 2,4-Dihydroxyhept-2-enedioate  (cytosol)
   Genes: WP_059635807.1

6. 2,4-dihydroxyhept-2-ene-1,7-dioic acid aldolase, EC 4.1.2.52
   2,4-Dihydroxyhept-2-enedioate => Pyruvate + Succinic semialdehyde  (cytosol)
   Genes: WP_069271323.1

7. 2-dehydro-3-deoxy-6-phosphogalactonate aldolase, EC 4.1.2.55
   2-Dehydro-3-deoxy-D-galactonate 6-phosphate <=> Glyceraldehyde 3-phosphate + Pyruvate  (cytosol)
   Genes: WP_069269870.1

8. Tagatose-bisphosphate aldolase, EC 4.1.2.40
   D-Tagatose 1,6-biphosphate <=> Dihydroxyacetone phosphate + Glyceraldehyde 3-phosphate  (cytosol)

9. Glycerol-3-phosphate dehydrogenase (NADP), EC 1.1.1.94
   Glycerol 3-phosphate + NADP+ <=> Dihydroxyacetone phosphate + H+ + NADPH  (cytosol)
   Genes: WP_059642222.1

10. Rhamnulose-1-phosphate aldolase, EC 4.1.2.19
   L-Rhamnulose 1-phosphate <=> Dihydroxyacetone phosphate + L-Lactaldehyde  (cytosol)

11. Lactaldehyde dehydrogenase, EC 1.2.1.22
   H2O + L-Lactaldehyde + NAD+ => 2 H+ + L-Lactate + NADH  (cytosol)
   Genes: WP_042586728.1 or WP_059526312.1 or WP_060292773.1 or WP_069270451.1 or WP_069270830.1

12. Lacaldehyde reductase (S-propane-1,2-diol forming), EC 1.1.1.77
   H+ + L-Lactaldehyde + NADH <=> (S)-Propane-1,2-diol + NAD+  (cytosol)
   Genes: WP_069271426.1

13. Methylisocitrate lyase, EC 4.1.3.30
   Methylisocitrate <=> Pyruvate + Succinate  (cytosol)
   Genes: WP_059534083.1 or WP_069271371.1

14. 3-oxoacid CoA-transferase (Succinyl-CoA: 3-methylbutanoate)
   Succinyl-CoA + 3-Methylbutanoic acid <=> Succinate + Isovaleryl-CoA  (cytosol)

15. 4-methyl-2-oxopentaoate dehydrogenase (ferredoxin)
   4-Methyl-2-oxopentanoate + CoA + Ferredoxin (oxidized form 4:2) <=> CO2 + H+ + Isovaleryl-CoA + Ferredoxin (reduced form 4:2)  (cytosol)

16. Propanoyl-CoA: succinate CoA-transferase, EC 2.8.3.1
   Propanoyl-CoA + Succinate => Propionate (n-C3:0) + Succinyl-CoA  (cytosol)
   Genes: WP_060018012.1

17. Acetate-CoA ligase (ADP-forming), EC 6.2.1.13
   ATP + CoA + Propionate (n-C3:0) => ADP + Phosphate + Propanoyl-CoA  (cytosol)
   Genes: WP_059926337.1

18. 2-methylcitrate synthase, EC 2.3.3.5
   H2O + Oxaloacetate + Propanoyl-CoA => 2-Methylcitrate + CoA + H+  (cytosol)
   Genes: WP_059801309.1

19. 2-methylcitrate dehydratase, EC 4.2.1.79
   2-Methylcitrate => Cis-2-Methylaconitate + H2O  (cytosol)
   Genes: WP_059628914.1 or WP_059718134.1

20. 2-methylisocitrate dehydratase, EC 4.2.1.99
   Cis-2-Methylaconitate + H2O <=> Methylisocitrate  (cytosol)
   Genes: WP_059714881.1 or WP_069270883.1 or WP_069271746.1

21. Methylmalonyl-CoA mutase, EC 5.4.99.2
   Succinyl-CoA => (R)-Methylmalonyl-CoA  (cytosol)
   Genes: WP_059671984.1

22. Methylmalonyl-CoA epimerase, EC 5.1.99.1
   (R)-Methylmalonyl-CoA <=> (S)-Methylmalonyl-CoA  (cytosol)
   Genes: WP_059716700.1 or WP_069271934.1

23. 3-hydroxycinnamate hydroxylase, EC 1.14.13.127
   3-hydroxycinnamic acid + H+ + NADH + O2 => 2,3-dihydroxicinnamic acid + H2O + NAD+  (cytosol)
   Genes: WP_069271087.1

24. 2,3-dihydroxycinnamate 1,2-dioxygenase, EC 1.13.11.16
   2,3-dihydroxicinnamic acid + O2 => H+ + 2-hydroxy-6-ketononatrienedioate  (cytosol)

25. 2-hydroxy-6-ketononotrienedioate hydrolase, EC 3.7.1.14
   H2O + 2-hydroxy-6-ketononatrienedioate => Fumarate + H+ + 2-Oxopent-4-enoate  (cytosol)
   Genes: WP_059989864.1

26. 2-oxopent-4-enoate hydratase, EC 4.2.1.80
   H2O + 2-Oxopent-4-enoate => 4-Hydroxy-2-oxopentanoate  (cytosol)
   Genes: WP_059635807.1 or WP_059953746.1

27. 3-(3-hydroxy-phenyl)propionate hydroxylase, EC 1.14.13.127
   3-(3-hydroxy-phenyl)propionate + H+ + NADH + O2 => 3-(2,3-Dihydroxyphenyl)propanoate + H2O + NAD+  (cytosol)
   Genes: WP_069271087.1

28. 2,3-dihydroxypheylpropionate 1,2-dioxygenase, EC 1.13.11.16
   3-(2,3-Dihydroxyphenyl)propanoate + O2 => H+ + 2-Hydroxy-6-oxonona-2,4-diene-1,9-dioate  (cytosol)

29. 2-hydroxy-6-ketonona-2,4-dienedioic acid hydrolase, EC 3.7.1.14
   H2O + 2-Hydroxy-6-oxonona-2,4-diene-1,9-dioate => H+ + 2-Oxopent-4-enoate + Succinate  (cytosol)
   Genes: WP_059989864.1

30. Arabinose-5-phosphate isomerase, EC 5.3.1.13
   D-Ribulose 5-phosphate <=> D-Arabinose 5-phosphate  (cytosol)
   Genes: WP_059919522.1

31. Alpha-amylase
   1,4-alpha-D-glucan => Maltohexaose  (cytosol)

32. Amylomaltase (maltohexaose), EC 2.4.1.25
   Maltose + Maltohexaose => D-Glucose + Maltoheptaose  (cytosol)
   Genes: WP_069271348.1

33. Xylose isomerase, EC 5.3.1.5
   D-Glucose <=> D-Fructose  (cytosol)
   Genes: WP_069269621.1

34. Hexokinase (D-fructose:ATP), EC 2.7.1.4
   ATP + D-Fructose => ADP + D-Fructose 6-phosphate + H+  (cytosol)
   Genes: WP_069270225.1

35. Mannitol-1-phosphate 5-dehydrogenase, EC 1.1.1.17
   D-Mannitol 1-phosphate + NAD+ <=> D-Fructose 6-phosphate + H+ + NADH  (cytosol)

36. Mannose-6-phosphate isomerase, EC 5.3.1.8
   D-Mannose 6-phosphate <=> D-Fructose 6-phosphate  (cytosol)
   Genes: WP_010091870.1

37. Sorbitol-6-phosphate dehydrogenase, EC 1.1.1.140
   NAD+ + D-Sorbitol 6-phosphate <=> D-Fructose 6-phosphate + H+ + NADH  (cytosol)

38. Maltodextrin glucosidase (maltoheptaose), EC 3.2.1.20
   H2O + Maltoheptaose => D-Glucose + Maltohexaose  (cytosol)
   Genes: WP_069271230.1

39. Maltodextrin glucosidase (maltohexaose), EC 3.2.1.20
   H2O + Maltohexaose => D-Glucose + Maltopentaose  (cytosol)
   Genes: WP_069271230.1

40. Amylomaltase (maltopentaose), EC 2.4.1.25
   Maltose + Maltopentaose => D-Glucose + Maltohexaose  (cytosol)
   Genes: WP_069271348.1

41. Maltooligosyltrehalose synthase (maltohexaose)
   Maltohexaose => Maltotetraosyltrehalose  (cytosol)
   Genes: WP_069271349.1

42. Maltooligosyltrehalose trehalohydrolase (maltotetraosyltrehalose)
   H2O + Maltotetraosyltrehalose => Maltotetraose + Trehalose  (cytosol)
   Genes: WP_069271347.1

43. Amylomaltase (maltotetraose), EC 2.4.1.25
   Maltose + Maltotetraose => D-Glucose + Maltopentaose  (cytosol)
   Genes: WP_069271348.1

44. Maltodextrin glucosidase (maltopentaose), EC 3.2.1.74
   H2O + Maltopentaose => D-Glucose + Maltotetraose  (cytosol)
   Genes: WP_069271230.1

45. Maltodextrin glucosidase (maltotetraose)
   H2O + Maltotetraose => D-Glucose + Maltotriose  (cytosol)
   Genes: WP_069271230.1

46. Amylomaltase (maltotriose), EC 2.4.1.25
   Maltose + Maltotriose => D-Glucose + Maltotetraose  (cytosol)
   Genes: WP_069271348.1

47. Maltooligosyltrehalose synthase (maltotetraose)
   Maltotetraose => Maltosyltrehalose  (cytosol)
   Genes: WP_069271349.1

48. Maltooligosyltrehalose trehalohydrolase (maltosyltrehalose)
   H2O + Maltosyltrehalose => Maltose + Trehalose  (cytosol)
   Genes: WP_069271347.1

49. Maltose trehalose isomerase, EC 5.4.99.16
   Trehalose <=> Maltose  (cytosol)
   Genes: WP_069271344.1

50. Alpha,alpha-trehalase, EC 3.2.1.28
   H2O + Trehalose => 2 D-Glucose  (cytosol)
   Genes: WP_069271529.1

51. Maltodextrin glucosidase (maltotriose), EC 3.2.1.20
   H2O + Maltotriose => D-Glucose + Maltose  (cytosol)
   Genes: WP_069271230.1

52. Maltooligosyltrehalose synthase (maltopentaose)
   Maltopentaose => Maltotriosyltrehalose  (cytosol)
   Genes: WP_069271349.1

53. Maltooligosyltrehalose trehalohydrolase (maltotriosyltrehalose)
   H2O + Maltotriosyltrehalose => Maltotriose + Trehalose  (cytosol)
   Genes: WP_069271347.1

54. Maltooligosyltrehalose synthase (maltoheptaose)
   Maltoheptaose => Maltopentaosyltrehalose  (cytosol)
   Genes: WP_069271349.1

55. Maltooligosyltrehalose trehalohydrolase (maltopentaosyltrehalose)
   H2O + Maltopentaosyltrehalose => Maltopentaose + Trehalose  (cytosol)
   Genes: WP_069271347.1

56. Arbutin 6-phosphate glucohydrolase, EC 3.2.1.86
   Arbutin 6-phosphate + H2O => D-Glucose 6-phosphate + Hydroquinone  (cytosol)

57. Fructoselysine phosphate deglycase
   Fructoselysine Phosphate + H2O <=> D-Glucose 6-phosphate + L-Lysine  (cytosol)

58. Phosphoglucomutase, EC 5.4.2.5
   D-Glucose 1-phosphate <=> D-Glucose 6-phosphate  (cytosol)
   Genes: WP_069270456.1 or WP_069270503.1

59. Alpha,alpha-trehalose-phosphate synthase (UDP-forming), EC 2.4.1.15
   D-Glucose 6-phosphate + UDPglucose => H+ + Alpha,alpha'-Trehalose 6-phosphate + UDP  (cytosol)
   Genes: WP_060038495.1 or WP_060119221.1

60. Trehalose-6-phosphate hydrolase, EC 3.2.1.93
   H2O + Alpha,alpha'-Trehalose 6-phosphate => D-Glucose 6-phosphate + D-Glucose  (cytosol)
   Genes: WP_069271343.1

61. Trehalose-phosphatase, EC 3.1.3.12
   H2O + Alpha,alpha'-Trehalose 6-phosphate => Phosphate + Trehalose  (cytosol)
   Genes: WP_010091865.1 or WP_060038495.1 or WP_069271532.1

62. N-acetylmuramate 6-phosphate hydrolase, EC 4.2.1.126
   N-acetylmuramate 6-phosphate + H2O => N-Acetyl-D-glucosamine 6-phosphate + D-Lactate  (cytosol)
   Genes: WP_059886598.1

63. N-acetylglucosamine-6-phosphate deacetylase, EC 3.5.1.25
   N-Acetyl-D-glucosamine 6-phosphate + H2O => Acetate + D-Glucosamine 6-phosphate  (cytosol)
   Genes: WP_045567147.1

64. N-acetylmannosamine 6-phosphate epimerase, EC 5.1.3.9
   N-Acetyl-D-mannosamine 6-phosphate <=> N-Acetyl-D-glucosamine 6-phosphate  (cytosol)

65. N-Acetylneuraminate lyase, EC 4.1.3.3
   N-Acetylneuraminate => N-Acetyl-D-mannosamine + Pyruvate  (cytosol)

66. N-acetyl-D-mannosamine kinase, EC 2.7.1.60
   N-Acetyl-D-mannosamine + ATP => N-Acetyl-D-mannosamine 6-phosphate + ADP + H+  (cytosol)
   Genes: WP_010090664.1

67. Alcohol dehydrogenase (glycerol), EC 1.1.1.72
   D-Glyceraldehyde + H+ + NADH <=> Glycerol + NAD+  (cytosol)
   Genes: WP_059526312.1

68. Glycerol kinase, EC 2.7.1.30
   ATP + Glycerol => ADP + Glycerol 3-phosphate + H+  (cytosol)
   Genes: WP_059673053.1

69. Aldehyde dehydrogenase (phenylacetaldehyde, NAD), EC 1.2.1.5
   H2O + NAD+ + Phenylacetaldehyde <=> 2 H+ + NADH + Phenylacetic acid  (cytosol)
   Genes: WP_069271501.1

70. Phenylacetate-CoA ligase, EC 6.2.1.30
   ATP + CoA + Phenylacetic acid => AMP + Phenylacetyl-CoA + Diphosphate  (cytosol)
   Genes: WP_042587998.1 or WP_069269853.1 or WP_069271049.1 or WP_155123174.1

71. Ring 1,2-phenylacetyl-CoA epoxidase (NADPH)
   H+ + NADPH + O2 + Phenylacetyl-CoA => H2O + NADP+ + Ring 1,2-epoxyphenylacetyl-CoA  (cytosol)
   Genes: (WP_010092957.1 and WP_059717786.1 and WP_059897937.1 and WP_069269817.1) or (WP_010092957.1 and WP_059897937.1 and WP_069269816.1 and WP_069269817.1) or (WP_010092957.1 and WP_059717786.1 and WP_059897937.1 and WP_069269816.1 and WP_069269817.1)

72. Ring 1,2-epoxyphenylacetyl-CoA isomerase (oxepin-CoA forming)
   Ring 1,2-epoxyphenylacetyl-CoA <=> 2-oxepin-2(3H)-ylideneacetyl-CoA  (cytosol)
   Genes: WP_059952999.1

73. Oxepin-CoA hydrolase/ 3-oxo-5,6-dehydrosuberyl-CoA semialdehyde dehydrogenase (NADP+)
   2-oxepin-2(3H)-ylideneacetyl-CoA + 2 H2O + NADP+ => 3-oxo-5,6-dehydrosuberyl-CoA + 2 H+ + NADPH  (cytosol)
   Genes: WP_059590096.1

74. 3-oxo-5,6-dehydrosuberyl-CoA thiolase, EC 2.3.1.223
   3-oxo-5,6-dehydrosuberyl-CoA + CoA => 2,3-dehydroadipyl-CoA + Acetyl-CoA  (cytosol)
   Genes: WP_059952999.1 and WP_069271719.1

75. 2,3-dehydroadipyl-CoA hydratase, EC 4.2.1.17
   2,3-dehydroadipyl-CoA + H2O <=> (3S)-3-Hydroxyadipyl-CoA  (cytosol)
   Genes: WP_059489075.1 or WP_060055011.1

76. 3-hydroxyadipyl-CoA dehydrogenase (NAD+), EC 1.1.1.35
   (3S)-3-Hydroxyadipyl-CoA + NAD+ <=> H+ + NADH + 3-Oxoadipyl-CoA  (cytosol)
   Genes: WP_069271589.1

77. Acetyl-CoA:acetoacetyl-CoA transferase, EC 2.8.3.8
   Acetoacetate + Acetyl-CoA => Acetoacetyl-CoA + Acetate  (cytosol)
   Genes: WP_059716408.1 or WP_059737634.1 or (WP_059716408.1 and WP_059737634.1)

78. Acetyl-CoA:butyrate-CoA transferase, EC 2.8.3.8
   Acetyl-CoA + Butyrate (n-C4:0) => Acetate + Butanoyl-CoA  (cytosol)
   Genes: WP_059716408.1 or WP_059737634.1 or (WP_042585020.1 and WP_059716408.1) or (WP_059716408.1 and WP_059737634.1)

79. Fatty acid oxidation (Butanoyl-CoA )
   Butanoyl-CoA + FAD + H2O + NAD+ => Acetoacetyl-CoA + FADH2 + H+ + NADH  (cytosol)
   Genes: WP_060055011.1

80. Acetyl-CoA:hexanoate-CoA transferase, EC 2.8.3.8
   Acetyl-CoA + Hexanoate (n-C6:0) => Acetate + Hexanoyl-CoA (n-C6:0CoA)  (cytosol)
   Genes: WP_059716408.1 or WP_059737634.1 or (WP_042585020.1 and WP_059716408.1) or (WP_059716408.1 and WP_059737634.1)

81. Aldehyde dehydrogenase (propanal, NADP)
   H2O + NADP+ + Propanal => 2 H+ + NADPH + Propionate (n-C3:0)  (cytosol)
   Genes: WP_042586728.1

82. Aldehyde dehydrogenase (butanal, NAD)
   Butanal + H2O + NAD+ => Butyrate (n-C4:0) + 2 H+ + NADH  (cytosol)
   Genes: WP_060292773.1

83. Allantoate amidohydrolase, EC 3.5.3.9
   Allantoate + 2 H+ + 2 H2O => CO2 + 2 Ammonium + (-)-Ureidoglycolate  (cytosol)
   Genes: WP_059556087.1

84. L-fucose isomerase, EC 5.3.1.3
   D Arabinose <=> D-Ribulose  (cytosol)
   Genes: WP_069270709.1

85. L-arabinose isomerase, EC 5.3.1.4
   L-Arabinose <=> L-Ribulose  (cytosol)

86. L-ribulokinase (L-ribulose), EC 2.7.1.16
   ATP + L-Ribulose => ADP + H+ + L-Ribulose 5-phosphate  (cytosol)

87. L-ribulose-phosphate 4-epimerase, EC 5.1.3.4
   L-Ribulose 5-phosphate <=> D-Xylulose 5-phosphate  (cytosol)
   Genes: WP_059861261.1

88. Arginine deiminase, EC 3.5.3.6
   L-Arginine + H2O => L-Citrulline + Ammonium  (cytosol)
   Genes: WP_060030564.1

89. 6-phospho-beta-glucosidase
   H2O + 6pgg c => D-Glucose 6-phosphate + D-Glucose  (cytosol)

90. 3,5-cyclic-nucleotide phosphodiesterase
   H2O + Cyclic diguanosine monophosphate => H+ + 5-Phosphoguanylyl(3->5)guanosine  (cytosol)
   Genes: WP_042584626.1 or WP_042588636.1 or WP_059704915.1 or WP_059950143.1 or WP_060118891.1 or WP_060227673.1 or WP_069271405.1

91. 2,3-diaminopropionate amonnia lyase, EC 4.3.1.15
   2,3-diaminopropionate + H2O => 2 Ammonium + Pyruvate  (cytosol)
   Genes: WP_069271778.1

92. Diacetylchitobiose-6-phosphate hydrolase
   Diacetylchitobiose-6-phosphate + H2O => N-Acetyl-D-glucosamine + N-Acetyl-D-glucosamine 6-phosphate  (cytosol)

93. 2-dehydro-3-deoxygluconokinase, EC 2.7.1.45
   2-Dehydro-3-deoxy-D-gluconate + ATP => 2-Dehydro-3-deoxy-D-gluconate 6-phosphate + ADP + H+  (cytosol)
   Genes: WP_059716146.1

94. Dihydroxyacetone phosphotransferase, EC 2.7.1.121
   Dihydroxyacetone + Phosphoenolpyruvate => Dihydroxyacetone phosphate + Pyruvate  (cytosol)
   Genes: WP_010090585.1 and WP_042586884.1 and WP_069270691.1

95. Deoxyribokinase, EC 2.7.1.15
   ATP + Deoxyribose => 2-Deoxy-D-ribose 5-phosphate + ADP + H+  (cytosol)
   Genes: WP_069269595.1

96. Deoxyribose-phosphate aldolase, EC 4.1.2.4
   2-Deoxy-D-ribose 5-phosphate => Acetaldehyde + Glyceraldehyde 3-phosphate  (cytosol)
   Genes: WP_069269597.1 or WP_069269635.1

97. Aldehyde dehydrogenase (acetaldehyde, NAD), EC 1.2.1.5
   Acetaldehyde + H2O + NAD+ => Acetate + 2 H+ + NADH  (cytosol)
   Genes: WP_042586728.1 or WP_059536092.1 or WP_060075360.1 or WP_060153561.1 or WP_060292773.1 or WP_069270451.1 or WP_069270869.1 or WP_069271086.1 or WP_069271147.1 or WP_069271501.1 or WP_069271700.1

98. Aldehyde dehydrogenase (acetaldehyde, NADP), EC 1.2.1.5
   Acetaldehyde + H2O + NADP+ => Acetate + 2 H+ + NADPH  (cytosol)
   Genes: WP_042586728.1

99. Beta-fructofuranosidase, EC 3.2.1.26
   H2O + Sucrose 6-phosphate => D-Fructose + D-Glucose 6-phosphate  (cytosol)

100. Formyl-CoA Transferase, EC 2.8.3.16
   Formyl-CoA + Oxalate <=> Formate + Oxalyl-CoA  (cytosol)
   Genes: WP_069270080.1 or WP_069270685.1

101. Fructose-1-phosphate kinase, EC 2.7.1.56
   ATP + D-Fructose 1-phosphate => ADP + D-Fructose 1,6-bisphosphate + H+  (cytosol)

102. Fructoselysine Kinase
   ATP + Fructoselysine => ADP + Fructoselysine Phosphate + H+  (cytosol)

103. Glycerol-2-phosphate phosphatase, EC 3.1.3.19
   Glycerol 2-phosphate + H2O => Glycerol + Phosphate  (cytosol)
   Genes: WP_042584345.1

104. Galactonate dehydratase, EC 4.2.1.6
   D-Galactonate => 2-Dehydro-3-deoxy-D-galactonate + H2O  (cytosol)
   Genes: WP_059771900.1 or WP_069269870.1

105. 2-dehydro-3-deoxygalactonokinase, EC 2.7.1.58
   2-Dehydro-3-deoxy-D-galactonate + ATP => 2-Dehydro-3-deoxy-D-galactonate 6-phosphate + ADP + H+  (cytosol)
   Genes: WP_069269869.1

106. Aldose-1-epimerase, EC 5.1.3.3
   Beta D-Galactose => D-Galactose  (periplasm)
   Genes: WP_059959628.1 or WP_069269649.1

107. A-galactosidase (melibiose), EC 3.2.1.22
   H2O + Melibiose => D-Galactose + D-Glucose  (cytosol)
   Genes: WP_069271230.1

108. Galactokinase, EC 2.7.1.6
   ATP + D-Galactose <=> ADP + Alpha-D-Galactose 1-phosphate + H+  (cytosol)

109. UDPglucose--hexose-1-phosphate uridylyltransferase, EC 2.7.7.12
   Alpha-D-Galactose 1-phosphate + UDPglucose <=> D-Glucose 1-phosphate + UDPgalactose  (cytosol)

110. UDPglucose 4-epimerase, EC 5.1.3.2
   UDPglucose <=> UDPgalactose  (cytosol)
   Genes: WP_059592026.1 or WP_069269938.1 or WP_069269941.1 or WP_069271658.1

111. Glucarate dehydratase, EC 4.2.1.40
   D-Glucarate => 5-Dehydro-4-deoxy-D-glucarate + H2O  (cytosol)
   Genes: WP_059909705.1 or WP_069269807.1

112. 5-dehydro-4-deoxyglucarate aldolase, EC 4.1.2.20
   5-Dehydro-4-deoxy-D-glucarate => 2-Hydroxy-3-oxopropanoate + Pyruvate  (cytosol)
   Genes: WP_042586585.1

113. Hydroxypyruvate isomerase, EC 5.3.1.22
   Hydroxypyruvate <=> 2-Hydroxy-3-oxopropanoate  (cytosol)
   Genes: WP_059534896.1 or WP_069270239.1

114. Tartronate semialdehyde reductase, EC 1.1.1.60
   2-Hydroxy-3-oxopropanoate + H+ + NADH <=> (R)-Glycerate + NAD+  (cytosol)
   Genes: WP_042588590.1 or WP_059527600.1

115. Galactitol-1-phosphate dehydrogenase, EC 1.1.1.251, 1.1.1.
   Galactitol 1-phosphate + NAD+ <=> H+ + NADH + D-Tagatose 6-phosphate  (cytosol)
   Genes: WP_069269532.1

116. Phosphofructokinase, EC 2.7.1.56
   ATP + D-Tagatose 6-phosphate => ADP + H+ + D-Tagatose 1,6-biphosphate  (cytosol)

117. Hydroxypyruvate reductase (NADH), EC 1.1.1.81
   H+ + Hydroxypyruvate + NADH => (R)-Glycerate + NAD+  (cytosol)
   Genes: WP_059625633.1 or WP_059814873.1 or WP_069269501.1 or WP_069270586.1 or WP_155123101.1

118. Hydroxypyruvate reductase (NADPH), EC 1.1.1.81
   H+ + Hydroxypyruvate + NADPH => (R)-Glycerate + NADP+  (cytosol)
   Genes: WP_059814873.1 or WP_069269501.1 or WP_069270586.1

119. L-idonate 5-dehydrogenase, EC 1.1.1.366
   5-Dehydro-D-gluconate + H+ + NADH <=> L-Idonate + NAD+  (cytosol)
   Genes: WP_059801400.1

120. L-indonate 5-dehydrogenase (NADP), EC 1.1.1.264
   5-Dehydro-D-gluconate + H+ + NADPH => L-Idonate + NADP+  (cytosol)
   Genes: WP_059801400.1

121. Ketoinositol reductase
   Myo-Inositol + NADP+ <=> H+ + NADPH + 2-Inosose  (cytosol)
   Genes: WP_059483619.1

122. Malate decarboxylating oxidoreductase (decarboxylating), EC 1.1.1.83
   D-Malate + NAD+ => CO2 + NADH + Pyruvate  (cytosol)
   Genes: WP_059800826.1 or WP_069270945.1

123. Phosphoglycolate phosphatase, EC 3.1.3.18
   2-Phosphoglycolate + H2O => Glycolate + Phosphate  (cytosol)
   Genes: WP_059716643.1 or WP_059724629.1 or WP_059892839.1 or WP_069270456.1 or WP_069271538.1

124. Glycolate oxidase
   Glycolate + Ubiquinone-8 => Glyoxylate + Ubiquinol-8  (cytosol)
   Genes: WP_059716806.1 or (WP_059625143.1 and WP_059716806.1) or (WP_059625143.1 and WP_059716806.1 and WP_059856595.1)

125. Glycolate oxidase
   Glycolate + Menaquinone 8 => Glyoxylate + Menaquinol 8  (cytosol)
   Genes: WP_059716806.1 or (WP_059625143.1 and WP_059716806.1) or (WP_059894140.1 and WP_069273958.1) or (WP_059625143.1 and WP_059716806.1 and WP_059856595.1)

126. Glycolate oxidase
   2-Demethylmenaquinone 8 + Glycolate => 2-Demethylmenaquinol 8 + Glyoxylate  (cytosol)
   Genes: WP_059716806.1 or (WP_059625143.1 and WP_059716806.1) or (WP_059625143.1 and WP_059716806.1 and WP_059856595.1)

127. Phosphomannomutase, EC 5.4.2.8
   D-Mannose 1-phosphate <=> D-Mannose 6-phosphate  (cytosol)
   Genes: WP_042583320.1

128. Ribokinase, EC 2.7.1.15
   ATP + D-Ribose => ADP + H+ + Alpha-D-Ribose 5-phosphate  (cytosol)
   Genes: WP_060137483.1

129. L-rhamnose isomerase, EC 5.3.1.14
   L-Rhamnose <=> L-Rhamnulose  (cytosol)

130. Rhamnulokinase, EC 2.7.1.5
   ATP + L-Rhamnulose => ADP + H+ + L-Rhamnulose 1-phosphate  (cytosol)

131. Sucrose hydrolyzing enzyme, EC 3.2.1.48
   H2O + Sucrose => D-Fructose + D-Glucose  (cytosol)

132. Taurine dioxygenase, EC 1.14.11.17
   2-Oxoglutarate + O2 + Taurine => Aminoacetaldehyde + CO2 + H+ + Sulfite + Succinate  (cytosol)
   Genes: WP_059854684.1 or WP_069270880.1

133. Alpha,alpha-trehalase (periplasm), EC 3.2.1.28
   H2O + Trehalose => 2 D-Glucose  (periplasm)
   Genes: WP_069271529.1

134. Xylose isomerase, EC 5.3.1.5
   D-Xylose <=> D-Xylulose  (cytosol)
   Genes: WP_069269621.1

135. Xylulokinase, EC 2.7.1.17
   ATP + D-Xylulose => ADP + H+ + D-Xylulose 5-phosphate  (cytosol)
   Genes: WP_069269620.1 or WP_069270500.1 or WP_069270505.1

136. Gamma-glutamyl-gamma aminobutyric acid dehydrogenase, EC 1.2.1.-
   Gamma-glutamyl-gamma-butyraldehyde + H2O + NADP+ <=> Gamma-glutamyl-gamma aminobutyric acid + 2 H+ + NADPH  (cytosol)
   Genes: WP_069270451.1

137. Gamma-glutamyl-gamma-aminobutyric acid hydrolase, EC 3.5.1.94
   Gamma-glutamyl-gamma aminobutyric acid + H2O => 4-Aminobutanoate + L-Glutamate  (cytosol)
   Genes: WP_069270711.1

138. Gamma glutamyl putrescine synthase, EC 6.3.1.11
   ATP + L-Glutamate + Putrescine => ADP + Gamma-glutamyl-putrescine + H+ + Phosphate  (cytosol)
   Genes: WP_059907987.1

139. Gamma glutamyl putrescine oxidase
   Gamma-glutamyl-putrescine + H2O + O2 => Gamma-glutamyl-gamma-butyraldehyde + Hydrogen peroxide + Ammonium  (cytosol)
   Genes: WP_069270594.1

Subsystem: Alternate Carbon Metabolism